FNEB7-bin-3_model_KBase_model (celawson87/reverseEcology): Phenylalanine metabolism
Organism: an organism or community that the file does not name
5 reactions and 3 genes.
The model file names no subsystems; reactions are grouped by the subsystem or pathway that their identifiers have in BiGG, VMH, KEGG or MetaCyc, so a group may be only a fragment of its pathway.

1. 3 2 hydroxyphenylpropanoate NADH2 oxygen oxidoreductase3 hydroxylating, EC 1.14.13.4
   NADH + O2 + H+ + Melilotate => H2O + NAD + 2,3-Dihydroxyphenylpropanoate  (cytosol_0)
   Genes: FNEB7-bin-3.genome.CDS.4587

2. (S)-3-hydroxyacyl-CoA:NAD+ oxidoreductase, EC 1.1.1.157, 1.1.1.35
   NAD + 4 H+ + (3S)-3-Hydroxyadipyl-CoA <=> NADH + 3-Oxoadipyl-CoA  (cytosol_0)
   Genes: ((FNEB7-bin-3.genome.CDS.6409)) or ((FNEB7-bin-3.genome.CDS.6409))

3. 2E 3 3 hydroxyphenylprop 2 enoate NADH oxygen oxidoreductase 2 hydroxylating, EC 1.14.13.127
   NADH + O2 + H+ + 3-Coumaric acid => H2O + NAD + 2,3-dihydroxicinnamic acid  (cytosol_0)
   Genes: FNEB7-bin-3.genome.CDS.4587

4. 3 3 hydroxyphenylpropanoate NADH oxygen oxidoreductase 2 hydroxylating, EC 1.14.13.127
   NADH + O2 + H+ + Dihydro-3-coumaric acid => H2O + NAD + 2,3-Dihydroxyphenylpropanoate  (cytosol_0)
   Genes: FNEB7-bin-3.genome.CDS.4587

5. L-Phenylalanine:2-oxoglutarate aminotransferase, EC 2.6.1.1, 2.6.1.5, 2.6.1.57
   2-Oxoglutarate + L-Phenylalanine <=> L-Glutamate + Phenylpyruvate  (cytosol_0)
   Genes: FNEB7-bin-3.genome.CDS.4130